Fluorobenzoate degradation in Flavobacterium indicum (strain DSM 17447 / CIP 109464 / GPTSA100-9)
Subsystem of Path2Models BMID000000141683, a genome-scale metabolic model of Flavobacterium indicum (strain DSM 17447 / CIP 109464 / GPTSA100-9). It holds 2 reactions and 1 gene.
The model assigns no subsystems; reactions are grouped by the KEGG pathway of their KEGG reaction, so a group may be only a fragment of its pathway. Arrows are two-way because the pipeline did not curate directions.

reaction | equation | compartment | EC | gene rule | PMID
4-fluoromuconolactone lactonohydrolase | H2O + 4-Fluoromuconolactone <-> 2 H(+) + maleylacetate + fluoride | intracellular | 3.1.1.45 | KQS_03965 | -
5-fluoromuconolactone lactonohydrolase | H2O + 5-Fluoromuconolactone <-> 2 H(+) + maleylacetate + fluoride | intracellular | 3.1.1.45 | KQS_03965 | -